Pathway: Fatty acid biosynthesis - Streptococcus dysgalactiae subsp. equisimilis 167
KEGG pathway sdq00061
Organism: Streptococcus dysgalactiae subsp. equisimilis 167 (Prokaryotes > Bacteria > Bacilli > Streptococcus)
The steps and any description are KEGG's general ones. This genome's genes are matched to them by orthology.
Class: Metabolism > Lipid metabolism

Fatty acid biosynthesis, elongation (module M00083, complete in this genome)
1. Acetyl-[acyl-carrier protein] + Malonyl-[acyl-carrier protein] => Acetoacetyl-[acp]. Acetyl-[acyl-carrier protein] + Malonyl-[acyl-carrier protein] <=> Acetoacetyl-[acp] + CO2 + Acyl-carrier protein (R04355, EC 2.3.1.179). Catalysed by 3-oxoacyl-[acyl-carrier-protein] synthase II: fabF (SDSE167_1872).
2. Acetoacetyl-[acp] <=> (3R)-3-Hydroxybutanoyl-[acyl-carrier protein]. (3R)-3-Hydroxybutanoyl-[acyl-carrier protein] + NADP+ <=> Acetoacetyl-[acp] + NADPH + H+ (R04533, EC 1.1.1.100). Catalysed by 3-oxoacyl-[acyl-carrier protein] reductase: fabG (SDSE167_1873), fabG (SDSE167_0525).
3. (3R)-3-Hydroxybutanoyl-[acyl-carrier protein] <=> But-2-enoyl-[acyl-carrier protein]. (3R)-3-Hydroxybutanoyl-[acyl-carrier protein] <=> But-2-enoyl-[acyl-carrier protein] + H2O (R04428, EC 4.2.1.59). Catalysed by 3-hydroxyacyl-[acyl-carrier-protein] dehydratase: fabZ (SDSE167_1869).
4. But-2-enoyl-[acyl-carrier protein] <=> Butyryl-[acp]. Butyryl-[acp] + NAD+ <=> But-2-enoyl-[acyl-carrier protein] + NADH + H+ (R04429, EC 1.3.1.9). Catalysed by enoyl-[acyl-carrier protein] reductase II: SDSE167_1717, fabK (SDSE167_1875).
5. Butyryl-[acp] + Malonyl-[acyl-carrier protein] => 3-Oxohexanoyl-[acp]. Butyryl-[acp] + Malonyl-[acyl-carrier protein] <=> 3-Oxohexanoyl-[acp] + CO2 + Acyl-carrier protein (R04952, EC 2.3.1.179). Catalysed by 3-oxoacyl-[acyl-carrier-protein] synthase II: fabF.
6. 3-Oxohexanoyl-[acp] <=> (3R)-3-Hydroxyhexanoyl-[acyl-carrier protein]. (3R)-3-Hydroxyhexanoyl-[acyl-carrier protein] + NADP+ <=> 3-Oxohexanoyl-[acp] + NADPH + H+ (R04953, EC 1.1.1.100). Catalysed by 3-oxoacyl-[acyl-carrier protein] reductase: fabG.
7. (3R)-3-Hydroxyhexanoyl-[acyl-carrier protein] <=> trans-Hex-2-enoyl-[acp]. (3R)-3-Hydroxyhexanoyl-[acyl-carrier protein] <=> trans-Hex-2-enoyl-[acp] + H2O (R04954, EC 4.2.1.59). Catalysed by 3-hydroxyacyl-[acyl-carrier-protein] dehydratase: fabZ.
8. trans-Hex-2-enoyl-[acp] <=> Hexanoyl-[acp]. Hexanoyl-[acp] + NAD+ <=> trans-Hex-2-enoyl-[acp] + NADH + H+ (R04955, EC 1.3.1.9). Catalysed by enoyl-[acyl-carrier protein] reductase II: SDSE167_1717, fabK.
9. Hexanoyl-[acp] + Malonyl-[acyl-carrier protein] => 3-Oxooctanoyl-[acp]. Hexanoyl-[acp] + Malonyl-[acyl-carrier protein] <=> 3-Oxooctanoyl-[acp] + CO2 + Acyl-carrier protein (R04957, EC 2.3.1.179). Catalysed by 3-oxoacyl-[acyl-carrier-protein] synthase II: fabF.
10. 3-Oxooctanoyl-[acp] <=> (3R)-3-Hydroxyoctanoyl-[acyl-carrier protein]. (3R)-3-Hydroxyoctanoyl-[acyl-carrier protein] + NADP+ <=> 3-Oxooctanoyl-[acp] + NADPH + H+ (R04536, EC 1.1.1.100). Catalysed by 3-oxoacyl-[acyl-carrier protein] reductase: fabG.
11. (3R)-3-Hydroxyoctanoyl-[acyl-carrier protein] <=> trans-Oct-2-enoyl-[acp]. (3R)-3-Hydroxyoctanoyl-[acyl-carrier protein] <=> trans-Oct-2-enoyl-[acp] + H2O (R04537, EC 4.2.1.59). Catalysed by 3-hydroxyacyl-[acyl-carrier-protein] dehydratase: fabZ.
12. trans-Oct-2-enoyl-[acp] <=> Octanoyl-[acp]. Octanoyl-[acp] + NAD+ <=> trans-Oct-2-enoyl-[acp] + NADH + H+ (R04958, EC 1.3.1.9). Catalysed by enoyl-[acyl-carrier protein] reductase II: SDSE167_1717, fabK.
13. Octanoyl-[acp] + Malonyl-[acyl-carrier protein] => 3-Oxodecanoyl-[acp]. Octanoyl-[acp] + Malonyl-[acyl-carrier protein] <=> 3-Oxodecanoyl-[acp] + CO2 + Acyl-carrier protein (R04960, EC 2.3.1.179). Catalysed by 3-oxoacyl-[acyl-carrier-protein] synthase II: fabF.
14. 3-Oxodecanoyl-[acp] <=> (3R)-3-Hydroxydecanoyl-[acyl-carrier protein]. (3R)-3-Hydroxydecanoyl-[acyl-carrier protein] + NADP+ <=> 3-Oxodecanoyl-[acp] + NADPH (R04534, EC 1.1.1.100). Catalysed by 3-oxoacyl-[acyl-carrier protein] reductase: fabG.
15. (3R)-3-Hydroxydecanoyl-[acyl-carrier protein] <=> trans-Dec-2-enoyl-[acp]. (3R)-3-Hydroxydecanoyl-[acyl-carrier protein] <=> trans-Dec-2-enoyl-[acp] + H2O (R04535, EC 4.2.1.59). Catalysed by 3-hydroxyacyl-[acyl-carrier-protein] dehydratase: fabZ.
16. trans-Dec-2-enoyl-[acp] <=> Decanoyl-[acp]. Decanoyl-[acp] + NAD+ <=> trans-Dec-2-enoyl-[acp] + NADH + H+ (R04961, EC 1.3.1.9). Catalysed by enoyl-[acyl-carrier protein] reductase II: SDSE167_1717, fabK.
17. Decanoyl-[acp] + Malonyl-[acyl-carrier protein] => 3-Oxododecanoyl-[acp]. Decanoyl-[acp] + Malonyl-[acyl-carrier protein] <=> 3-Oxododecanoyl-[acp] + CO2 + Acyl-carrier protein (R04963, EC 2.3.1.179). Catalysed by 3-oxoacyl-[acyl-carrier-protein] synthase II: fabF.
18. 3-Oxododecanoyl-[acp] <=> (3R)-3-Hydroxydodecanoyl-[acyl-carrier protein]. (3R)-3-Hydroxydodecanoyl-[acyl-carrier protein] + NADP+ <=> 3-Oxododecanoyl-[acp] + NADPH + H+ (R04964, EC 1.1.1.100). Catalysed by 3-oxoacyl-[acyl-carrier protein] reductase: fabG.
19. (3R)-3-Hydroxydodecanoyl-[acyl-carrier protein] <=> trans-Dodec-2-enoyl-[acp]. (3R)-3-Hydroxydodecanoyl-[acyl-carrier protein] <=> trans-Dodec-2-enoyl-[acp] + H2O (R04965, EC 4.2.1.59). Catalysed by 3-hydroxyacyl-[acyl-carrier-protein] dehydratase: fabZ.
20. trans-Dodec-2-enoyl-[acp] <=> Dodecanoyl-[acyl-carrier protein]. Dodecanoyl-[acyl-carrier protein] + NAD+ <=> trans-Dodec-2-enoyl-[acp] + NADH + H+ (R04724, EC 1.3.1.9). Catalysed by enoyl-[acyl-carrier protein] reductase II: SDSE167_1717, fabK.
21. Dodecanoyl-[acyl-carrier protein] + Malonyl-[acyl-carrier protein] => 3-Oxotetradecanoyl-[acp]. Dodecanoyl-[acyl-carrier protein] + Malonyl-[acyl-carrier protein] <=> 3-Oxotetradecanoyl-[acp] + CO2 + Acyl-carrier protein (R04726, EC 2.3.1.179). Catalysed by 3-oxoacyl-[acyl-carrier-protein] synthase II: fabF.
22. 3-Oxotetradecanoyl-[acp] <=> (3R)-3-Hydroxytetradecanoyl-[acyl-carrier protein]. (3R)-3-Hydroxytetradecanoyl-[acyl-carrier protein] + NADP+ <=> 3-Oxotetradecanoyl-[acp] + NADPH + H+ (R04566, EC 1.1.1.100). Catalysed by 3-oxoacyl-[acyl-carrier protein] reductase: fabG.
23. (3R)-3-Hydroxytetradecanoyl-[acyl-carrier protein] <=> trans-Tetradec-2-enoyl-[acp]. (3R)-3-Hydroxytetradecanoyl-[acyl-carrier protein] <=> trans-Tetradec-2-enoyl-[acp] + H2O (R04568, EC 4.2.1.59). Catalysed by 3-hydroxyacyl-[acyl-carrier-protein] dehydratase: fabZ.
24. trans-Tetradec-2-enoyl-[acp] <=> Tetradecanoyl-[acp]. Tetradecanoyl-[acp] + NAD+ <=> trans-Tetradec-2-enoyl-[acp] + NADH + H+ (R04966, EC 1.3.1.9). Catalysed by enoyl-[acyl-carrier protein] reductase II: SDSE167_1717, fabK.
25. Tetradecanoyl-[acp] + Malonyl-[acyl-carrier protein] => 3-Oxohexadecanoyl-[acp]. Tetradecanoyl-[acp] + Malonyl-[acyl-carrier protein] <=> 3-Oxohexadecanoyl-[acp] + CO2 + Acyl-carrier protein (R04968, EC 2.3.1.179). Catalysed by 3-oxoacyl-[acyl-carrier-protein] synthase II: fabF.
26. 3-Oxohexadecanoyl-[acp] <=> (3R)-3-Hydroxypalmitoyl-[acyl-carrier protein]. (3R)-3-Hydroxypalmitoyl-[acyl-carrier protein] + NADP+ <=> 3-Oxohexadecanoyl-[acp] + NADPH + H+ (R04543, EC 1.1.1.100). Catalysed by 3-oxoacyl-[acyl-carrier protein] reductase: fabG.
27. (3R)-3-Hydroxypalmitoyl-[acyl-carrier protein] <=> trans-Hexadec-2-enoyl-[acp]. (3R)-3-Hydroxypalmitoyl-[acyl-carrier protein] <=> trans-Hexadec-2-enoyl-[acp] + H2O (R04544, EC 4.2.1.59). Catalysed by 3-hydroxyacyl-[acyl-carrier-protein] dehydratase: fabZ.
28. trans-Hexadec-2-enoyl-[acp] <=> Hexadecanoyl-[acp]. Hexadecanoyl-[acp] + NAD+ <=> trans-Hexadec-2-enoyl-[acp] + NADH + H+ (R04969, EC 1.3.1.9). Catalysed by enoyl-[acyl-carrier protein] reductase II: SDSE167_1717, fabK.

Fatty acid biosynthesis, initiation (module M00082, complete in this genome)
1. Acetyl-CoA <=> Malonyl-CoA. ATP + Acetyl-CoA + HCO3- <=> ADP + Orthophosphate + Malonyl-CoA (R00742, EC 6.4.1.2). Catalysed by acetyl-CoA carboxylase, biotin carboxylase subunit: accC (SDSE167_1868); acetyl-CoA carboxylase carboxyl transferase subunit alpha: accD (SDSE167_1866); acetyl-CoA carboxylase carboxyl transferase subunit beta: accA (SDSE167_1867); acetyl-CoA carboxylase biotin carboxyl carrier protein: accB (SDSE167_1871).
2. Malonyl-CoA => Malonyl-[acyl-carrier protein]. Malonyl-CoA + Acyl-carrier protein <=> CoA + Malonyl-[acyl-carrier protein] (R01626, EC 2.3.1.39). Catalysed by [acyl-carrier-protein] S-malonyltransferase: fabD (SDSE167_1874).
3. From the substrate of step 1: Acetyl-CoA => Acetyl-[acyl-carrier protein]. Reaction R01624. No gene is listed for this step.
4. Acetyl-[acyl-carrier protein] + Malonyl-[acyl-carrier protein] => Acetoacetyl-[acp]. Reaction R04355 (fabF), as in step 1 of module M00083.
* Alternative to steps 3-4: Acetyl-CoA + Malonyl-[acyl-carrier protein] => Acetoacetyl-[acp]. Acetyl-CoA + Malonyl-[acyl-carrier protein] <=> Acetoacetyl-[acp] + CoA + CO2 (R10707, EC 2.3.1.180). Catalysed by 3-oxoacyl-[acyl-carrier-protein] synthase III: fabH (SDSE167_1877).

Further reactions
* Hexadecanoic acid => Palmitoyl-CoA. ATP + Hexadecanoic acid + CoA <=> AMP + Palmitoyl-CoA + Diphosphate (R01280, EC 6.2.1.3). Catalysed by long-chain-fatty-acid---CoA ligase: SDSE167_0615.
* Acyl-[acyl-carrier protein] + Malonyl-[acyl-carrier protein] => 3-Oxoacyl-[acyl-carrier protein]. Acyl-[acyl-carrier protein] + Malonyl-[acyl-carrier protein] <=> 3-Oxoacyl-[acyl-carrier protein] + CO2 + Acyl-carrier protein (R02768, EC 2.3.1.179). Catalysed by 3-oxoacyl-[acyl-carrier-protein] synthase II: fabF.
* 3-Oxoacyl-[acyl-carrier protein] <=> (3R)-3-Hydroxyacyl-[acyl-carrier protein]. (3R)-3-Hydroxyacyl-[acyl-carrier protein] + NADP+ <=> 3-Oxoacyl-[acyl-carrier protein] + NADPH + H+ (R02767, EC 1.1.1.100). Catalysed by 3-oxoacyl-[acyl-carrier protein] reductase: fabG.
* (3R)-3-Hydroxyacyl-[acyl-carrier protein] <=> trans-2,3-Dehydroacyl-[acyl-carrier protein]. (3R)-3-Hydroxyacyl-[acyl-carrier protein] <=> trans-2,3-Dehydroacyl-[acyl-carrier protein] + H2O (R10208, EC 4.2.1.59). Catalysed by 3-hydroxyacyl-[acyl-carrier-protein] dehydratase: fabZ.
* trans-2,3-Dehydroacyl-[acyl-carrier protein] <=> Acyl-[acyl-carrier protein]. Acyl-[acyl-carrier protein] + NAD+ <=> trans-2,3-Dehydroacyl-[acyl-carrier protein] + NADH + H+ (R01403, EC 1.3.1.9). Catalysed by enoyl-[acyl-carrier protein] reductase II: SDSE167_1717, fabK.
* Hexadecanoyl-[acp] + Malonyl-[acyl-carrier protein] => 3-Oxostearoyl-[acp]. Hexadecanoyl-[acp] + Malonyl-[acyl-carrier protein] <=> 3-Oxostearoyl-[acp] + Acyl-carrier protein + CO2 (R07762, EC 2.3.1.179). Catalysed by 3-oxoacyl-[acyl-carrier-protein] synthase II: fabF.
* 3-Oxostearoyl-[acp] <=> (3R)-3-Hydroxyoctadecanoyl-[acyl-carrier protein]. 3-Oxostearoyl-[acp] + NADPH + H+ <=> (3R)-3-Hydroxyoctadecanoyl-[acyl-carrier protein] + NADP+ (R07763, EC 1.1.1.100). Catalysed by 3-oxoacyl-[acyl-carrier protein] reductase: fabG.
* (3R)-3-Hydroxyoctadecanoyl-[acyl-carrier protein] <=> (2E)-Octadecenoyl-[acp]. (3R)-3-Hydroxyoctadecanoyl-[acyl-carrier protein] <=> (2E)-Octadecenoyl-[acp] + H2O (R07764, EC 2.3.1.-, 4.2.1.-). Catalysed by 3-hydroxyacyl-[acyl-carrier-protein] dehydratase: fabZ.
* (2E)-Octadecenoyl-[acp] <=> Octadecanoyl-[acyl-carrier protein]. (2E)-Octadecenoyl-[acp] + NADH + H+ <=> Octadecanoyl-[acyl-carrier protein] + NAD+ (R07765, EC 1.3.1.9). Catalysed by enoyl-[acyl-carrier protein] reductase II: SDSE167_1717, fabK.
* trans-Dec-2-enoyl-[acp] <=> cis-Dec-3-enoyl-[acp] (R07639, EC 5.3.3.14). Catalysed by trans-2-decenoyl-[acyl-carrier protein] isomerase: phaB (SDSE167_1879).
* Long-chain fatty acid => Long-chain acyl-CoA. ATP + Long-chain fatty acid + CoA <=> AMP + Diphosphate + Long-chain acyl-CoA (R00390, EC 6.2.1.3). Catalysed by long-chain-fatty-acid---CoA ligase: SDSE167_0615.

Other genes on the map
* acpP (SDSE167_1876): acyl carrier protein [K02078]
* acpP.1 (SDSE167_0045): acyl carrier protein [K02078]

Modules complete in this genome
* beta-Oxidation, acyl-CoA synthesis (M00086)
* Fatty acid biosynthesis, initiation (M00082)
* Fatty acid biosynthesis, elongation (M00083)
